One subsystem of Lactobacillus similis DSM 23365 = JCM 2765 (Tjmoutinho/Lactobacillus), a genome-scale metabolic model of Secundilactobacillus similis DSM 23365 = JCM 2765: 3 reactions and 2 genes.
The model file names no subsystems; reactions are grouped by the subsystem or pathway that their identifiers have in BiGG, VMH, KEGG or MetaCyc, so a group may be only a fragment of its pathway.

- H2O + Inositol 1-phosphate → Phosphate + L-Inositol in the cytosol. 1D-myo-Inositol 1-phosphate phosphohydrolase (EC 3.1.3.25), encoded by 1423804_._3_._peg_._2239.
- H2O + Inositol 4-phosphate → Phosphate + L-Inositol in the cytosol. 1D-myo-Inositol 4-phosphate phosphohydrolase (EC 3.1.3.25), encoded by 1423804_._3_._peg_._2239.
- H2O + DKDI → H+ + 5-Deoxy glucuronic acid in the cytosol. 3D-(3,5/4)-Trihydroxycyclohexane-1,2-dione acylhydrolase (decyclizing) (EC 3.7.1.-, 3.7.1.22), encoded by 1423804_._3_._peg_._1279.

Genes: 1423804_._3_._peg_._2239, 1423804_._3_._peg_._1279

Subsystem: Inositol phosphate metabolism